Pseudomonas_aeruginosa_X9820_SEED_model (liaochen1988/Source_code_for_Pseudomonas_Metabolomics_Paper): Arginine and proline metabolism
Organism: Pseudomonas aeruginosa
35 reactions and 47 genes.
The model file names no subsystems; reactions are grouped by the subsystem or pathway that their identifiers have in BiGG, VMH, KEGG or MetaCyc, so a group may be only a fragment of its pathway.

reaction | equation | compartment | EC | gene rule | PMID
rxn02360_c0: trans-4-Hydroxy-L-proline 2-epimerase | trans-4-Hydroxy-L-proline ⇌ cis-4-Hydroxy-D-proline | cytosol_0 | 5.1.1.8 | fig|287.6627.peg.4011 | -
rxn02946_c0: cis-4-Hydroxy-D-proline:oxygen oxidoreductase (deaminating) | O2 + cis-4-Hydroxy-D-proline → H2O2 + H+ + 1-Pyrroline-4-hydroxy-2-carboxylate | cytosol_0 | 1.4.3.3 | fig|287.6627.peg.4012 | -
rxn02090_c0: Creatinine iminohydrolase | H2O + H+ + Creatinine ⇌ NH3 + N-Methylhydantoin | cytosol_0 | 3.5.4.1, 3.5.4.21 | fig|287.6627.peg.925 or fig|287.6627.peg.918 | -
rxn01635_c0: 1-Pyrroline-4-hydroxy-2-carboxylate aminohydrolase (decyclizing) | NH3 + 2,5-Dioxopentanoate → H2O + H+ + 1-Pyrroline-4-hydroxy-2-carboxylate | cytosol_0 | 3.5.4.22 | fig|287.6627.peg.4026 or fig|287.6627.peg.916 | -
rxn05127_c0: gamma-glutamyl-gamma aminobutyric acid dehydrogenase | H2O + NADP + gamma-glutamyl-gamma-butyraldehyde → NADPH + 2 H+ + gamma-Glutamyl-GABA | cytosol_0 | 1.2.1.- | fig|287.6627.peg.1876 | -
rxn00395_c0: L-Arginine iminohydrolase | H2O + L-Arginine → NH3 + Citrulline | cytosol_0 | 3.5.3.6 | fig|287.6627.peg.5592 or fig|287.6627.peg.5592 | -
rxn02275_c0: 4-Guanidinobutanamide amidohydrolase | H2O + 4-Guanidinobutanamide → NH3 + 4-Guanidinobutanoate | cytosol_0 | 3.5.1.4 | fig|287.6627.peg.1182 or fig|287.6627.peg.1389 or fig|287.6627.peg.1612 | -
rxn01462_c0: 4-Guanidinobutanoate amidinohydrolase | H2O + 4-Guanidinobutanoate ⇌ Urea + GABA | cytosol_0 | 3.5.3.7 | fig|287.6627.peg.455 | -
rxn01461_c0: L Arginine 4 aminobutanoate amidinotransferase | L-Arginine + GABA ⇌ Ornithine + 4-Guanidinobutanoate | cytosol_0 | 2.1.4.1 | fig|287.6627.peg.2223 | -
rxn01636_c0: N2-Acetyl-L-ornithine:L-glutamate N-acetyltransferase | L-Glutamate + N-Acetylornithine ⇌ Ornithine + N-Acetyl-L-glutamate | cytosol_0 | 2.3.1.35 | fig|287.6627.peg.4772 | -
rxn00470_c0: L ornithine carboxy lyase putrescine forming | Ornithine + H+ → CO2 + Putrescine | cytosol_0 | 4.1.1.17 | fig|287.6627.peg.5703 | -
rxn00471_c0: L ornithine ammonia lyase cyclizing L proline forming | Ornithine ⇌ NH3 + L-Proline | cytosol_0 | 4.3.1.12 | fig|287.6627.peg.5318 or fig|287.6627.peg.1113 | -
rxn00931_c0: L-Proline:NADP+ 5-oxidoreductase | NADP + L-Proline ⇌ NADPH + 2 H+ + 1-Pyrroline-5-carboxylate | cytosol_0 | 1.5.1.2 | fig|287.6627.peg.409 | -
rxn00929_c0: L-Proline:NAD+ 5-oxidoreductase | NAD + L-Proline ⇌ NADH + 2 H+ + 1-Pyrroline-5-carboxylate | cytosol_0 | 1.5.1.2 | fig|287.6627.peg.409 | -
rxn00933_c0: proline racemase | L-Proline ⇌ D-Proline | cytosol_0 | 5.1.1.4 | fig|287.6627.peg.4011 | -
rxn02071_c0: D-Proline:oxygen oxidoreductase (deaminating) | O2 + D-Proline → H2O2 + H+ + 1-Pyrroline-2-carboxylate | cytosol_0 | 1.4.3.3 | fig|287.6627.peg.4012 | -
rxn00469_c0: N2-Acetyl-L-ornithine amidohydrolase | H2O + N-Acetylornithine ⇌ Acetate + Ornithine | cytosol_0 | 3.5.1.14, 3.5.1.16 | fig|287.6627.peg.3625 | -
rxn01019_c0: Carbamoyl-phosphate:L-ornithine carbamoyltransferase | Ornithine + Carbamoylphosphate → Phosphate + H+ + Citrulline | cytosol_0 | 2.1.3.3 | fig|287.6627.peg.5593 or fig|287.6627.peg.1455 | -
rxn00405_c0: L arginine carboxy lyase agmatine forming | L-Arginine + H+ → CO2 + Agmatine | cytosol_0 | 4.1.1.19 | fig|287.6627.peg.5247 | -
rxn01029_c0: Agmatine iminohydrolase | H2O + Agmatine → NH3 + N-Carbamoylputrescine | cytosol_0 | 3.5.3.12 | fig|287.6627.peg.302 | -
rxn05012_c0: carbamoyl-phosphate:N2-acetyl-L-ornithine carbamoyltransferase | Carbamoylphosphate + N-Acetylornithine → Phosphate + H+ + N-Acetyl-L-citrulline | cytosol_0 | 2.1.3.9 | fig|287.6627.peg.572 | -
rxn01459_c0: 4-Aminobutyraldehyde:NAD+ oxidoreductase | H2O + NADP + 4-Aminobutanal → NADPH + 2 H+ + GABA | cytosol_0 | 1.2.1.3 | fig|287.6627.peg.773 or fig|287.6627.peg.3113 or fig|287.6627.peg.951 or fig|287.6627.peg.380 or fig|287.6627.peg.5738 or fig|287.6627.peg.3255 or fig|287.6627.peg.226 | -
rxn01851_c0: 4-aminobutanal:NAD+ 1-oxidoreductase | H2O + NAD + 4-Aminobutanal → NADH + 2 H+ + GABA | cytosol_0 | 1.2.1.-, 1.2.1.19, 1.2.1.3 | (fig|287.6627.peg.3113 or fig|287.6627.peg.773 or fig|287.6627.peg.3255 or fig|287.6627.peg.5738 or fig|287.6627.peg.226 or fig|287.6627.peg.380 or fig|287.6627.peg.951) or fig|287.6627.peg.2952 or fig|287.6627.peg.1876 | -
rxn05126_c0: rxn05126 | H2O + NAD + gamma-glutamyl-gamma-butyraldehyde → NADH + 2 H+ + gamma-Glutamyl-GABA | cytosol_0 | 1.2.1.- | fig|287.6627.peg.1876 | -
rxn02927_c0: N2-succinyl-L-arginine iminohydrolase (decarboxylating) | 2 H2O + 2 H+ + N2-Succinyl-L-arginine → CO2 + 2 NH3 + N2-Succinyl-L-ornithine | cytosol_0 | 2.6.1.69, 3.5.3.23 | fig|287.6627.peg.4413 or fig|287.6627.peg.5592 | -
rxn02944_c0: N2-succinyl-L-ornithine:2-oxoglutarate 5-aminotransferase | 2-Oxoglutarate + N2-Succinyl-L-ornithine ⇌ L-Glutamate + N-Succinyl-L-glutamate 5-semialdehyde | cytosol_0 | 2.6.1.13, 2.6.1.81 | fig|287.6627.peg.4417 | -
rxn00179_c0: ATP:L-glutamate 5-phosphotransferase | ATP + L-Glutamate ⇌ ADP + L-Glutamyl 5-phosphate | cytosol_0 | 2.7.2.11 | fig|287.6627.peg.4941 | -
rxn02373_c0: L glutamate 5 semialdehyde NADP 5 oxidoreductase phosphorylating | NADPH + H+ + L-Glutamyl 5-phosphate → NADP + Phosphate + L-Glutamate5-semialdehyde | cytosol_0 | 1.2.1.41 | fig|287.6627.peg.967 | -
rxn02374_c0: L-glutamate 5-semialdehyde dehydratase (spontaneous) | L-Glutamate5-semialdehyde → H2O + H+ + 1-Pyrroline-5-carboxylate | cytosol_0 | - | unknown gene | -
rxn00183_c0: L-Glutamate 5-semialdehyde:NAD+ oxidoreductase | H2O + NAD + L-Glutamate5-semialdehyde → NADH + L-Glutamate + 2 H+ | cytosol_0 | 1.2.1.88, 1.5.1.12 | fig|287.6627.peg.4542 | -
rxn00192_c0: Acetyl-CoA:L-glutamate N-acetyltransferase | Acetyl-CoA + L-Glutamate → CoA + H+ + N-Acetyl-L-glutamate | cytosol_0 | 2.3.1.1 | fig|287.6627.peg.4772 or fig|287.6627.peg.5626 | -
rxn00291_c0: N-succinyl-L-glutamate amidohydrolase | H2O + N-Succinyl-L-glutamate ⇌ L-Glutamate + Succinate | cytosol_0 | 3.5.1.96 | fig|287.6627.peg.4411 or fig|287.6627.peg.4411 | -
rxn03422_c0: N-succinyl-L-glutamate 5-semialdehyde:NAD+ oxidoreductase | H2O + NAD + N-Succinyl-L-glutamate 5-semialdehyde → NADH + 2 H+ + N-Succinyl-L-glutamate | cytosol_0 | 1.2.1.-, 1.2.1.71 | fig|287.6627.peg.4414 | -
rxn02465_c0: N acetyl L glutamate 5 semialdehyde NADP 5 oxidoreductase phosphrylating | NADPH + H+ + n-acetylglutamyl-phosphate → NADP + Phosphate + 2-Acetamido-5-oxopentanoate | cytosol_0 | 1.2.1.38 | fig|287.6627.peg.674 | -
rxn00002_c0: Urea-1-carboxylate amidohydrolase | H2O + 3 H+ + Allophanate → 2 CO2 + 2 NH3 | cytosol_0 | 3.5.1.54 | (fig|287.6627.peg.4883 or fig|287.6627.peg.3130 or fig|287.6627.peg.517) and (fig|287.6627.peg.518 or fig|287.6627.peg.4882 or fig|287.6627.peg.3131) | -

Genes: fig|287.6627.peg.4011, fig|287.6627.peg.4417, fig|287.6627.peg.4941, fig|287.6627.peg.4772, fig|287.6627.peg.5626, fig|287.6627.peg.925, fig|287.6627.peg.918, fig|287.6627.peg.5703, fig|287.6627.peg.4026, fig|287.6627.peg.916, fig|287.6627.peg.1876, fig|287.6627.peg.5592, fig|287.6627.peg.5318, fig|287.6627.peg.1113, fig|287.6627.peg.4012, fig|287.6627.peg.1182, fig|287.6627.peg.1389, fig|287.6627.peg.1612, fig|287.6627.peg.5247, fig|287.6627.peg.455, fig|287.6627.peg.409, fig|287.6627.peg.572, fig|287.6627.peg.4414, fig|287.6627.peg.3625, fig|287.6627.peg.2223, fig|287.6627.peg.4411, fig|287.6627.peg.773, fig|287.6627.peg.3113, fig|287.6627.peg.951, fig|287.6627.peg.380, fig|287.6627.peg.5738, fig|287.6627.peg.3255, fig|287.6627.peg.226, fig|287.6627.peg.2952, fig|287.6627.peg.4413, fig|287.6627.peg.967, fig|287.6627.peg.674, fig|287.6627.peg.4542, fig|287.6627.peg.4883, fig|287.6627.peg.3130, fig|287.6627.peg.517, fig|287.6627.peg.518, fig|287.6627.peg.4882, fig|287.6627.peg.3131, fig|287.6627.peg.302, fig|287.6627.peg.5593, fig|287.6627.peg.1455